Organism: Saccharomyces cerevisiae S288C
Source: YMDB

Proteins:
Probable 1-acyl-sn-glycerol-3-phosphate acyltransferase (SLC1, YDL052C, P33333); Glycerol-3-phosphate O-acyltransferase 1 (GPT1, YBL011W, P32784); Glycerol-3-phosphate O-acyltransferase 2 (GPT2, YKR067W, P36148); Lysophospholipid acyltransferase (ALE1, YOR175C, Q08548); CDP-diacylglycerol--glycerol-3-phosphate 3-phosphatidyltransferase (PGS1, YCL004W, P25578); Phosphatidate cytidylyltransferase (CDS1, YBR029C, P38221); Cardiolipin synthase (CRD1, YDL142C, Q07560); Lipase 5 (TGL5, YOR081C, Q12043); Lipase 4 (TGL4, YKR089C, P36165); Phosphatidylglycerophosphatase GEP4, mitochondrial (GEP4, YHR100C, P38812); Taz1p (N1NWI7); Cld1p (N1P9W4); Mitochondrial distribution and morphology protein 35 (MDM35, YKL053C-A, O60200); Mitochondrial distribution and morphology protein 10 (MDM10, YAL010C, P18409); Maintenance of mitochondrial morphology protein 1 (MMM1, YLL006W, P41800); Mitochondrial distribution and morphology protein 34 (MDM34, YGL219C, P53083); Phosphatidate cytidylyltransferase, mitochondrial (TAM41, YGR046W, P53230); Protein UPS1, mitochondrial (UPS1, YLR193C, Q05776); Lysophosphatidic acid:oleoyl-CoA acyltransferase 1 (LOA1, YPR139C, Q06508); Mitochondrial distribution and morphology protein 12 (MDM12, YOL009C, Q92328)

Metabolites:
Coenzyme A; Glycerol 3-phosphate; Pyrophosphate; LPA(16:0/0:0); Cytidine triphosphate; Palmityl-CoA; Dihydroxyacetone phosphate; Cytidine monophosphate; NADPH; NADP; hexadec-2-enoyl-CoA; palmitoyl-CoA; hydron; water; phosphate; PA(16:0/16:1(9Z)); CL(14:0/15:0/14:0/15:0); 1-MLCL(0:0/16:0/16:0/16:0); 2-MLCL(16:0/16:0/16:0/0:0); CDP-DG(14:0/15:0); PA(14:0/15:0); PGP(14:0/15:0); PG(14:0/15:0); Glycerone phosphate

Reactions of these enzymes among the pathway's metabolites:
1. PA(14:0/15:0) + Hydrogen Ion + Cytidine triphosphate => Pyrophosphate + CDP-DG(14:0/15:0); enzyme: Phosphatidate cytidylyltransferase (CDS1), Phosphatidate cytidylyltransferase, mitochondrial (TAM41)
2. CDP-DG(14:0/15:0) + Glycerol 3-phosphate => PGP(14:0/15:0) + Hydrogen Ion + Cytidine monophosphate; enzyme: CDP-diacylglycerol--glycerol-3-phosphate 3-phosphatidyltransferase (PGS1)
3. PGP(14:0/15:0) + Water => Phosphate + PG(14:0/15:0); enzyme: Phosphatidylglycerophosphatase GEP4, mitochondrial (GEP4)
4. PG(14:0/15:0) + CDP-DG(14:0/15:0) => Cytidine monophosphate + Hydrogen Ion + CL(14:0/15:0/14:0/15:0); enzyme: Cardiolipin synthase (CRD1)
5. CL(14:0/15:0/14:0/15:0) => 1-MLCL(0:0/16:0/16:0/16:0); enzyme: Cld1p (N1P9W4)
6. 2-MLCL(16:0/16:0/16:0/0:0) => CL(14:0/15:0/14:0/15:0); enzyme: Taz1p (N1NWI7)

Pathway: Cardiolipin Biosynthesis CL(14:0/15:0/14:0/15:0) (PW008672)